AGORA2 Streptococcus mutans TCI 30: Sulfur metabolism
Organism: Streptococcus mutans TCI 30
7 reactions and 9 genes.

1. S-Alkyl-L-cysteine S-oxide alkyl-sulfenate-lyase
   S-Alkyl-L-cysteine S-oxide <=> 2-aminoacrylic acid + Alkyl sulfenate  (cytosol)
   Genes: WP_032505897.1 or KCK_RS0106575

2. thiol-containing-reductant:hydroperoxide oxidoreductase
   2 Aryl thiol + Hydroperoxide <=> H2O + alcohol + Oxidized thiol-containing reductant (R-S-S-R)  (cytosol)
   Genes: ahpC [WP_002263620.1]

3. 2-mercaptoethanesulfonate,acetoacetate:NADP+ oxidoreductase
   Acetoacetate + Coenzyme M + NADP+ <=> CO2 + NADPH + 2-(2-Oxopropylthio)ethanesulfonate  (cytosol)
   Genes: WP_002267025.1

4. S-Methyl-3-phospho-1-thio-D-glycerate phosphohydrolase
   H2O + S-Methyl-3-phospho-1-thio-D-glycerate <=> H+ + S-Methyl-1-thio-D-glycerate + phosphate  (cytosol)
   Genes: KCK_RS0105665

5. Thioredoxin reductase (EC 1.8.1.9)
   H+ + NADPH + Oxidized thioredoxin <=> NADP+ + Reduced thioredoxin  (cytosol)
   Genes: KCK_RS0103895 or KCK_RS0102070

6. Thiosulfate thiol sulfurtransferase
   2 Reduced glutathione + thiosulfate(2-) <=> Oxidized glutathione + Hydrogen sulfide + Sulfite  (cytosol)
   Genes: I6L88_RS04155 [WP_002262287.1] or KCK_RS0104750

7. Hydrogen sulfide oxidation
   Hydrogen sulfide + 2 O2 => 2 H+ + sulfate  (cytosol)

Genes: WP_032505897.1, KCK_RS0106575, ahpC, WP_002267025.1, KCK_RS0105665, KCK_RS0103895, KCK_RS0102070, I6L88_RS04155, KCK_RS0104750